Pathway: Exopolysaccharide biosynthesis - Pseudomonas chlororaphis PCL1606
KEGG pathway pcz00543
Organism: Pseudomonas chlororaphis PCL1606 (Prokaryotes > Bacteria > other Gammaproteobacteria > Pseudomonas)
Projected from a reference pathway through KEGG orthologs, so not all of it need apply to this organism.
Only part of this genome's gene assignments is listed here.
Class: Metabolism > Glycan biosynthesis and metabolism

[Genes]
PCL1606_12940: serine O-acetyltransferase [K00640; EC 2.3.1.30]
PCL1606_58210: serine O-acetyltransferase [K00640; EC 2.3.1.30]
PCL1606_50720: glycosyl transferase [K19290; EC 2.4.1.33]
PCL1606_50730: hemolysin D [K19291; EC 2.4.1.33]
PCL1606_50790: poly(beta-D-mannuronate) O-acetylase [K19294]
PCL1606_09740: capsular polysaccharide biosynthesis protein [K20997]
